Lactobacillus plantarum strain LZ227 (Tjmoutinho/Lactobacillus): Sphingolipid metabolism
Organism: Lactiplantibacillus plantarum
4 reactions and 3 genes.
The model file names no subsystems; reactions are grouped by the subsystem or pathway that their identifiers have in BiGG, VMH, KEGG or MetaCyc, so a group may be only a fragment of its pathway.

1. beta-D-Galactosyl-1,4-beta-D-glucosylceramide galactohydrolase (rxn11567_c), EC 3.2.1.23
   H2O + LacCer <=> Galactose + Glucocerebroside  (cytosol)
   Genes: 1590_._266_._peg_._2589

2. beta-D-Galactosyl-1,4-beta-D-glucosylceramide galactohydrolase (rxn02409_c), EC 3.2.1.23
   H2O + LacCer <=> beta D-Galactose + Glucocerebroside  (cytosol)
   Genes: 1590_._266_._peg_._2589

3. Sphingomyelin cholinephosphohydrolase (rxn01844_c), EC 3.1.4.12
   H2O + Sphingomyelin <=> H+ + Ceramide + Phosphocholine  (cytosol)
   Genes: 1590_._266_._peg_._2651

4. CDPcholine:sphingosine cholinephosphotransferase (rxn01414_c), EC 2.7.8.10
   CDPcholine + Sphingoid <=> CMP + H+ + Sphingosyl-phosphocholine  (cytosol)
   Genes: 1590_._266_._peg_._946